Fructose and mannose metabolism in Bacteroides ovatus ATCC 8483
Subsystem of EMBL GEMs Bacteroides ovatus ATCC 8483, a genome-scale metabolic model of Bacteroides ovatus ATCC 8483. It holds 3 reactions and 3 genes.
The model file names no subsystems; reactions are grouped by the subsystem or pathway that their identifiers have in BiGG, VMH, KEGG or MetaCyc, so a group may be only a fragment of its pathway.

reaction | equation | compartment | EC | gene rule | PMID
MAN1PT: Mannose 1 phosphate guanylyltransferase | GTP + H+ + D-Mannose 1-phosphate => GDP-D-mannose + Diphosphate | cytosol | 2.7.7.13 | Bovatus_RS08340 or Bovatus_RS24065 | -
RMNt: L-rhamnose transport via proton symport | H+ [extracellular space] + L-Rhamnose [extracellular space] => H+ [cytosol] + L-Rhamnose [cytosol] | several | - | rhaT | -
SBTD_D2: D sorbitol dehydrogenase  D fructose producing | NAD+ + D-Sorbitol => D-Fructose + H+ + NADH | cytosol | 1.1.1.15 | - | -